1196167.3 (emmamglass/PATHGENN): Methane metabolism
Organism: Listeria monocytogenes serotype 1/2a str. 10-4754
7 reactions and 12 genes.
The model file names no subsystems; reactions are grouped by the subsystem or pathway that their identifiers have in BiGG, VMH, KEGG or MetaCyc, so a group may be only a fragment of its pathway.
Gene identifiers with a prefix, such as lmo:lmo2133, appear to be sequence matches in KEGG and can belong to other species.

1. Fructose-Bisphosphate Aldolase, Putative (rxn31335_c), EC 4.1.2.13
   Glycerone-phosphate + Glyceraldehyde3-phosphate <-> D-fructose-1,6-bisphosphate  (cytosol)
   Genes: lmo:lmo2133 or lmo:lmo2134 or lmo:lmo0359

2. Phosphofructokinase (rxn34257_c), EC 2.7.1.11
   ATP + D-fructose-6-phosphate <-> ADP + H+ + D-fructose-1,6-bisphosphate  (cytosol)
   Genes: lmo:lmo1571

3. Fructose-1,6-Bisphosphatase, Putative / D-Fructose-1,6-Bisphosphate 1-Phosphohydrolase, Putative / Fbpase, Putative (rxn31218_c), EC 3.1.3.11
   H2O + D-fructose-1,6-bisphosphate <-> Phosphate + D-fructose-6-phosphate  (cytosol)
   Genes: lmoe:BN418_0981

4. D-Arabino-Hex-3-Ulose-6-Phosphate Isomerase (rxn03644_c), EC 5.3.1.27
   D-arabino-6-Phospho-hex-3-ulose <-> D-fructose-6-phosphate  (cytosol)
   Genes: ciu:G4D55_20120 or jeo:JMA_08730

5. 5,10-methylenetetrahydromethanopterin:glycine hydroxymethyltransferase (rxn15964_c), EC 2.1.2.-, 2.1.2.1
   H4MPT + L-Serine <-> 5,10-Methylenetetrahydromethanopterin + H2O + Glycine  (cytosol)
   Genes: min:Minf_1669 or lmo:lmo2539 or rgl:CS053_14505

6. S-FORMYLGLUTATHIONE-HYDROLASE-RXN (rxn38706_c), EC 3.1.2.12
   S-Formylglutathione + H2O <-> GSH + Formate + H+  (cytosol)
   Genes: oai:OLEAN_C09750

7. (2S)-Lactyl-2-Diphospho-5'-Guanosine:7,8-Didemethyl-8-Hydroxy-5-Deazariboflavin Lactylphosphotransferase (rxn16235_c), EC 2.7.8.28
   7,8-didemethyl-8-hydroxy-5-deazariboflavin + lactyl-(2)-diphospho-(5')-guanosine -> 10-[(2S,3S,4R)-5-{[(1S)-1-carboxylatoethyl phosphonato]oxy}-2,3,4-trihydroxypentyl]-8-hydroxy- 2,4-dioxo-2H,3H,4H,10H-pyrimido[4,5-b]quinolin-3-ide + H+ + GMP  (cytosol)
   Genes: mfv:Mfer_0319